Methanosaeta_concilii (thepanlab/ProStoichiometric): Riboflavin metabolism
Organism: Methanothrix soehngenii
3 reactions and 2 genes.
The model file names no subsystems; reactions are grouped by the subsystem or pathway that their identifiers have in BiGG, VMH, KEGG or MetaCyc, so a group may be only a fragment of its pathway.

- FMN C17H19N4O9P + H2O -> Phosphate + Riboflavin C17H20N4O6 in the cytosol. Acid phosphatase (FMN) (EC 3.1.3.102, 3.1.3.2), encoded by CP002565_1_261. Rhea 35587, 35588; KEGG R00548; MetaNetX MNXR95393.
- GTP + 3 H2O -> 2 5 Diamino 6 hydroxy 4 5 phosphoribosylamino pyrimidine + Formate + 2 H+ + Diphosphate in the cytosol. GTP cyclohydrolase II, encoded by CP002565_1_1006. MetaNetX MNXR100454.
- 2 5 Diamino 6 hydroxy 4 5 phosphoribosylamino pyrimidine + H2O + H+ -> 5-Amino-6-(5'-phosphoribosylamino)uracil + Ammonium in the cytosol. Diaminohydroxyphosphoribosylaminopyrimidine deaminase, no gene assigned. MetaNetX MNXR97430.

Genes: CP002565_1_261, CP002565_1_1006